Purine synthesis in Streptococcus mutans NFSM1
Subsystem of AGORA2 Streptococcus mutans NFSM1, a genome-scale metabolic model of Streptococcus mutans NFSM1, version 2.01. It holds 11 reactions and 17 genes.

1. adenylsuccinate lyase (ADSL1r), EC 4.3.2.2
   N6-(1,2-Dicarboxyethyl)-AMP <=> AMP + Fumarate  (cytosol)
   Genes: (SMU68_RS02435 or WP_002263398.1) or (SMU68_RS02435 or WP_002263398.1)

2. adenylosuccinate lyase (ADSL2r), EC 4.3.2.2
   (S)-2-[5-Amino-1-(5-phospho-D-ribosyl)imidazole-4-carboxamido]succinate <=> 5-Amino-1-(5-Phospho-D-ribosyl)imidazole-4-carboxamide + Fumarate  (cytosol)
   Genes: (SMU68_RS02435 or WP_002263398.1) or (WP_002263398.1 or SMU68_RS02435)

3. Phosphoribosylaminoimidazolecarboxamide Formyltransferase (AICART), EC 2.1.2.3
   10-Formyltetrahydrofolate + 5-Amino-1-(5-Phospho-D-ribosyl)imidazole-4-carboxamide <=> 5-Formamido-1-(5-phospho-D-ribosyl)imidazole-4-carboxamide + 5,6,7,8-Tetrahydrofolate  (cytosol)
   Genes: SMU68_RS01885 and SMU68_RS01885

4. IMP Cyclohydrolase (IMPC), EC 2.1.2.3, 3.5.4.10
   H2O + IMP <=> 5-Formamido-1-(5-phospho-D-ribosyl)imidazole-4-carboxamide  (cytosol)
   Genes: SMU68_RS01885 and SMU68_RS01885

5. Glutamine Phosphoribosyldiphosphate Amidotransferase (GLUPRT), EC 2.4.2.14
   L-glutamine + H2O + 5-Phospho-alpha-D-ribose 1-diphosphate => L-glutamate + Diphosphate + 5-Phospho-beta-D-ribosylamine  (cytosol)
   Genes: (SMU68_RS01865 or purF) or (SMU68_RS05090 or WP_002280744.1)

6. phosphoribosylglycinamide synthetase (PRAGS), EC 6.3.4.13
   ATP + Glycine + 5-Phospho-beta-D-ribosylamine => ADP + N1-(5-Phospho-D-ribosyl)glycinamide + H+ + phosphate  (cytosol)
   Genes: WP_002285530.1 or SMU68_RS02475

7. phosphoribosylglycinamide formyltransferase, irreversible (GARFTi), EC 2.1.2.2
   10-Formyltetrahydrofolate + N1-(5-Phospho-D-ribosyl)glycinamide => N2-Formyl-N1-(5-phospho-D-ribosyl)glycinamide + H+ + 5,6,7,8-Tetrahydrofolate  (cytosol)
   Genes: (WP_002285578.1 or SMU68_RS01875) or (SMU68_RS01875 or WP_002285578.1)

8. Phosphoribosylformylglycinamidine Synthase (PRFGS), EC 6.3.5.3
   ATP + N2-Formyl-N1-(5-phospho-D-ribosyl)glycinamide + L-glutamine + H2O => ADP + 2-(Formamido)-N1-(5-phospho-D-ribosyl)acetamidine + L-glutamate + H+ + phosphate  (cytosol)
   Genes: SMU68_RS01855 and SMU68_RS01855 and unknown gene

9. phosphoribosylaminoimidazole synthase (PRAIS), EC 6.3.3.1
   ATP + 2-(Formamido)-N1-(5-phospho-D-ribosyl)acetamidine => ADP + 5-amino-1-(5-phospho-D-ribosyl)imidazole + 2 H+ + phosphate  (cytosol)
   Genes: (SMU68_RS01870 or WP_002268988.1) or (WP_002268988.1 or SMU68_RS01870)

10. Phosphoribosylaminoimidazole carboxylase (AIRC4), EC 4.1.1.21
   5-amino-1-(5-phospho-D-ribosyl)imidazole + ATP + Bicarbonate => 5-amino-1-(5-phospho-D-ribosyl)imidazole-4-carboxylate + ADP + H+ + phosphate  (cytosol)
   Genes: SMU68_RS02465 and SMU68_RS02460

11. phosphoribosylaminoimidazolesuccinocarboxamide synthase (PRASCSi), EC 6.3.2.6
   5-amino-1-(5-phospho-D-ribosyl)imidazole-4-carboxylate + L-aspartate + ATP => (S)-2-[5-Amino-1-(5-phospho-D-ribosyl)imidazole-4-carboxamido]succinate + ADP + H+ + phosphate  (cytosol)
   Genes: SMU68_RS01850 or (SMU68_RS01870 or WP_002268988.1)